# Biosynthesis of cofactors - Candidate division SR1 bacterium Aalborg_AAW-1
KEGG pathway srg01240
Organism: Candidate division SR1 bacterium Aalborg_AAW-1 (Prokaryotes > Bacteria > Bacteria incertae sedis > unclassified Absconditabacteria)
Derived from the reference map by orthology, which does not show that the pathway is active here.
Only part of this genome's gene assignments is listed here.
Class: Pathway map

[Pyrimidine ribonucleotide biosynthesis, UMP => UDP/UTP,CDP/CTP (module M00052, complete in this genome)]
1) UMP <=> UDP. ATP + UMP <=> ADP + UDP (R00158, EC 2.7.4.22). Catalysed by uridylate kinase: pyrH (XF24_00853).
2) UDP <=> UTP. ATP + UDP <=> ADP + UTP (R00156, EC 2.7.4.6). Catalysed by nucleoside-diphosphate kinase: ndk (XF24_00645).
3) UTP => CTP. ATP + UTP + Ammonia <=> ADP + Orthophosphate + CTP (R00571, EC 6.3.4.2). Catalysed by CTP synthase: pyrG (XF24_00379). Alternatively: ATP + UTP + L-Glutamine + H2O <=> ADP + Orthophosphate + CTP + L-Glutamate (R00573, EC 6.3.4.2). Catalysed by CTP synthase: pyrG.
4) CTP <=> CDP. ATP + CDP <=> ADP + CTP (R00570, EC 2.7.4.6). Catalysed by nucleoside-diphosphate kinase: ndk.

[C1-unit interconversion, prokaryotes (module M00140, partly present)]
1) Tetrahydrofolate => 5,10-Methylenetetrahydrofolate. 5,10-Methylenetetrahydrofolate + Glycine + H2O <=> Tetrahydrofolate + L-Serine (R00945, EC 2.1.2.1). Catalysed by glycine hydroxymethyltransferase: glyA (XF24_00596).
2) 5,10-Methylenetetrahydrofolate <=> 5,10-Methenyltetrahydrofolate. 5,10-Methylenetetrahydrofolate + NADP+ <=> 5,10-Methenyltetrahydrofolate + NADPH (R01220, EC 1.5.1.5). Catalysed by methylenetetrahydrofolate dehydrogenase (NADP+) / methenyltetrahydrofolate cyclohydrolase: folD (XF24_00781).
3) 5,10-Methenyltetrahydrofolate <=> 10-Formyltetrahydrofolate. 5,10-Methenyltetrahydrofolate + H2O <=> 10-Formyltetrahydrofolate + H+ (R01655, EC 3.5.4.9). Catalysed by methylenetetrahydrofolate dehydrogenase (NADP+) / methenyltetrahydrofolate cyclohydrolase: folD.
4) 10-Formyltetrahydrofolate => Tetrahydrofolate. Reaction R00943.

[Adenine ribonucleotide biosynthesis, IMP => ADP,ATP (module M00049, partly present)]
1) IMP => N6-(1,2-Dicarboxyethyl)-AMP. Reaction R01135.
2) N6-(1,2-Dicarboxyethyl)-AMP => AMP. Reaction R01083.
3) AMP => ADP. ATP + AMP <=> 2 ADP (R00127, EC 2.7.4.3). Catalysed by adenylate kinase: adk_2 (XF24_00556).
4) ADP => ATP. ATP + NDP <=> ADP + Nucleoside triphosphate (R00331, EC 2.7.4.6). Catalysed by nucleoside-diphosphate kinase: ndk.

[Further reactions]
L-Glutamate => L-Glutamyl-tRNA(Glu). tRNA(Glu) + L-Glutamate + ATP <=> L-Glutamyl-tRNA(Glu) + Diphosphate + AMP (R05578, EC 6.1.1.24). Catalysed by nondiscriminating glutamyl-tRNA synthetase: gltX (XF24_00585).
Deamino-NAD+ => NAD+. ATP + Deamino-NAD+ + Ammonia <=> AMP + Diphosphate + NAD+ (R00189, EC 6.3.1.5). Catalysed by NAD+ synthase: nadE (XF24_00876).
Dihydrofolate <=> Tetrahydrofolate. Tetrahydrofolate + NAD+ <=> Dihydrofolate + NADH + H+ (R00936, EC 1.5.1.3). Catalysed by dihydrofolate reductase: dhfrIII (XF24_00972), dfrA (XF24_01005).
Dihydrofolate <=> Tetrahydrofolate. Tetrahydrofolate + NADP+ <=> Dihydrofolate + NADPH + H+ (R00939, EC 1.5.1.3). Catalysed by dihydrofolate reductase: dhfrIII, dfrA.
D-Glucose 1-phosphate => UDP-glucose. UTP + D-Glucose 1-phosphate <=> Diphosphate + UDP-glucose (R00289, EC 2.7.7.9). Catalysed by UTP--glucose-1-phosphate uridylyltransferase: gtaB_1 (XF24_00314), gtaB_2 (XF24_00686).
Dihydrofolate <=> Folate. Dihydrofolate + NAD+ <=> Folate + NADH + H+ (R02235, EC 1.5.1.3). Catalysed by dihydrofolate reductase: dhfrIII, dfrA.
Folate => Tetrahydrofolate. Tetrahydrofolate + 2 NAD+ <=> Folate + 2 NADH + 2 H+ (R00937, EC 1.5.1.3). Catalysed by dihydrofolate reductase: dhfrIII, dfrA.
Folate => Tetrahydrofolate. Tetrahydrofolate + 2 NADP+ <=> Folate + 2 NADPH + 2 H+ (R00940, EC 1.5.1.3). Catalysed by dihydrofolate reductase: dhfrIII, dfrA.
Dihydrofolate <=> Folate. Dihydrofolate + NADP+ <=> Folate + NADPH + H+ (R02236, EC 1.5.1.3). Catalysed by dihydrofolate reductase: dhfrIII, dfrA.
L-Methionine => S-Adenosyl-L-methionine. Orthophosphate + Diphosphate + S-Adenosyl-L-methionine <=> ATP + L-Methionine + H2O (R00177, EC 2.5.1.6). Catalysed by S-adenosylmethionine synthetase: metK (XF24_00033).
Nicotinate => Nicotinate D-ribonucleotide. Nicotinate D-ribonucleotide + Diphosphate + ADP + Orthophosphate <=> Nicotinate + 5-Phospho-alpha-D-ribose 1-diphosphate + ATP + H2O + H+ (R01724, EC 6.3.4.21). Catalysed by nicotinate phosphoribosyltransferase: pncB (XF24_00875).
7,8-Dihydrobiopterin => Tetrahydrobiopterin. Tetrahydrobiopterin + NADP+ <=> 7,8-Dihydrobiopterin + NADPH + H+ (R11765, EC 1.5.1.3). Catalysed by dihydrofolate reductase: dhfrIII, dfrA.

[Modules complete in this genome]
Pyrimidine ribonucleotide biosynthesis, UMP => UDP/UTP,CDP/CTP (M00052)
